L-lactaldehyde degradation (anaerobic) in an organism or community that the file does not name
Subsystem of MAG9 (Sahak212/metabolic_models), a genome-scale metabolic model of an organism or community that the file does not name. It holds 4 reactions and 1 gene.

1. 1,2-Ethanediol:NAD+ oxidoreductase, EC 1.1.1.77
   NAD + 1,2-Ethanediol <-> H+ + NADH + Glycolaldehyde  (cytosol)
   Genes: contig_201_pilon_pilon_262168_263319

2. Propane-1,2-diol:NAD+ oxidoreductase, EC 1.1.1.77
   NAD + 1,2-Propanediol <-> H+ + NADH + L-Lactaldehyde  (cytosol)
   Genes: contig_201_pilon_pilon_262168_263319

3. (S)-Propane-1,2-diol:NAD+ oxidoreductase, EC 1.1.1.77
   NAD + (2S)-propane-1,2-diol <-> H+ + NADH + L-Lactaldehyde  (cytosol)
   Genes: contig_201_pilon_pilon_262168_263319

4. (R)-Propane-1,2-diol:NAD+ oxidoreductase, EC 1.1.1.77
   NAD + (R)-1,2-Propanediol <-> H+ + NADH + D-Lactaldehyde  (cytosol)
   Genes: contig_201_pilon_pilon_262168_263319